AGORA2 Staphylococcus aureus subsp aureus 21282, a genome-scale metabolic model of Staphylococcus aureus subsp aureus 21282: subsystems with one or two reactions

1. Salicylate hydroxylase (EC 1.14.13.1)
   1-Hydroxy-2-naphthoate + 2 H+ + NADH + O2 -> 1,2-Naphthalenediol + CO2 + H2O + NAD+  (cytosol)
   Genes: SA21282_RS07790
2. salicylate,NADH:oxygen oxidoreductase (1-hydroxylating, decarboxylating), EC 1.14.13.1
   H+ + NADH + O2 + Salicylic acid, o-Hydroxybenzoic acid -> Catechol + CO2 + H2O + NAD+  (cytosol)
   Genes: SA21282_RS07790
Subsystem: Polycyclic aromatic hydrocarbon degradation

1. 4-oxalocrotonate tautomerase, EC 5.3.2.6
   2-Hydroxymuconate <-> 4-Oxalocrotonate  (cytosol)
   Genes: SA21282_RS03720
Subsystem: Benzoate degradation

1. 4-Nitrophenyl phosphate phosphohydrolase, EC 3.1.3.1, 3.1.3.2, 3.1.3.41
   4-nitrophenyl phosphate(2-) + H2O -> H+ + phosphate + 4-Hydroxynitrobenzene, p-Nitrophenol  (cytosol)
   Genes: SA21282_RS04850
2. Acylamide aminohydrolase, EC 3.5.1.4
   Benzamide + H2O -> benzoate + Ammonium  (cytosol)
   Genes: SA21282_RS12265
Subsystem: Aminobenzoate degradation

1. D-arabino-3-Hexulose 6-phosphate formaldehyde-lyase, EC 4.1.2.43
   formaldehyde + D-ribulose 5-phosphate(2-) <-> D-arabino-6-Phospho-hex-3-ulose  (cytosol)
   Genes: SA21282_RS13555
2. 6-phospho-3-hexuloisomerase, EC 5.3.1.27
   D-arabino-6-Phospho-hex-3-ulose <-> D-Fructose 6-phosphate  (cytosol)
   Genes: SA21282_RS13550
Subsystem: Methane metabolism

1. Cytochrome Cbb3 oxidase (Ubiquinol), EC 1.10.3.10
   4 H+ [cytosol] + 0.5 O2 [cytosol] + Ubiquinol-8 [cytosol] -> H2O [cytosol] + 4 H+ [extracellular space] + Ubiquinone-8 [cytosol]
   Genes: 904753.3.2679_10.peg or 904753.3.2680_9.peg or 904753.3.2681_11.peg or 904753.3.2682_12.peg
2. Inorganic Diphosphatase, EC 3.6.1.1
   H2O + Diphosphate -> H+ + 2 phosphate  (cytosol)
   Genes: SA21282_RS05630
Subsystem: Oxidative phosphorylation

1. glutamyl-tRNA reductase, EC 1.2.1.70
   L-Glutamyl-tRNA(Glu) + H+ + NADPH -> L-Glutamate 1-semialdehyde + NADP+ + tRNA (Glu)  (cytosol)
   Genes: SA21282_RS10920
2. Glutamyl-tRNA synthetase, EC 6.1.1.17
   ATP + L-glutamate + tRNA (Glu) -> AMP + L-Glutamyl-tRNA(Glu) + Diphosphate  (cytosol)
   Genes: SA21282_RS12595
Subsystem: tRNA Charging

1. Carboxylic Acid Dissociation, EC 4.2.1.1
   CO2 + H2O <-> H+ + Bicarbonate  (cytosol)
Subsystem: Miscellaneous

1. Cystathionine Gamma-Lyase, EC 4.4.1.1
   H2O + selenomethionine <-> 2-Oxobutanoate + Methaneselenol + Ammonium  (cytosol)
   Genes: 904753.3.943.peg
Subsystem: Selenoamino acid metabolism

1. isochorismatase, EC 3.3.2.1
   H2O + Isochorismate -> 2,3-Dihydro-2,3-dihydroxybenzoate + Pyruvate  (cytosol)
   Genes: SA21282_RS09545
Subsystem: Biosynthesis of siderophore group nonribosomal peptides

1. nitric oxide dioxygenase, EC 1.14.12.17
   NADH + 2 Nitric oxide + 2 O2 -> H+ + NAD+ + 2 Nitrate  (cytosol)
   Genes: 904753.3.2141_87.peg
2. nitric oxide dioxygenase, EC 1.14.12.17
   NADPH + 2 Nitric oxide + 2 O2 -> H+ + NADP+ + 2 Nitrate  (cytosol)
   Genes: 904753.3.2141_87.peg
Subsystem: Nitrogen metabolism

1. RE1944, EC 2.3.1.65
   ATP + Lipoate <-> lipoyl-AMP(1-) + Diphosphate  (cytosol)
   Genes: SA21282_RS17740 or SA21282_RS07380
Subsystem: Lipoate metabolism

1. sulfite reductase (NADPH2), EC 1.8.1.2
   5 H+ + 3 NADPH + Sulfite -> 3 H2O + Hydrogen sulfide + 3 NADP+  (cytosol)
   Genes: 904753.3.274_15.peg
2. Thioredoxin reductase (EC 1.8.1.9)
   H+ + NADPH + Oxidized thioredoxin <-> NADP+ + Reduced thioredoxin  (cytosol)
   Genes: SA21282_RS06260 or SA21282_RS08905 or SA21282_RS11850
Subsystem: Sulfur metabolism

1. Peptide-methionine thioredoxin-disulfide S-oxidoreductase
   H2O + Peptide-L-methionine + Oxidized thioredoxin <-> Peptide-L-methionine (R)-S-oxide + Reduced thioredoxin  (cytosol)
   Genes: SA21282_RS10575
Subsystem: Others